reduced_model_S33 (LewisLabUCSD/iCHO3K): GLYOXYLATE AND DICARBOXYLATE METABOLISM
Organism: an organism or community that the file does not name
12 reactions and 30 genes.

reaction | equation | compartment | EC | gene rule | PMID
GLXO1: glyoxylate oxidase | h2o + NAD+ + glyoxylate -> 2 H+ + NADH + oxalate | cytosol | - | Ldha or Ldhb or Uevld or LOC100751672 | -
GLYCLTDy: Glycolate dehydrogenase (NADP) | H+ + NADPH + glyoxylate -> NADP+ + glycolate c2h3o3 | cytosol | 1.1.1.79 | Grhpr | -
GLYCLTDym: Glycolate dehydrogenase (NADP), mitochondrial | glyoxylate + H+ + NADPH -> NADP+ + glycolate c2h3o3 | mitochondrion | 1.1.1.79 | - | -
HPYRDCm: hydroxypyruvate decarboxylase, mitochondria | H+ + hydroxypyruvate -> co2 + glycolaldehyde | mitochondrion | 4.1.1.40 | - | -
GCALDDm: Glycolaldehyde dehydrogenase, mitochondrial | h2o + NAD+ + glycolaldehyde -> 2 H+ + NADH + glycolate c2h3o3 | mitochondrion | 1.2.1.21 | Aldh7a1 or Aldh1b1 or Aldh2 or Aldh4a1 or Aldh5a1 or Aldh6a1 | -
HPYRR2x: hydroxypyruvate reductase (NADH) | H+ + NADH + hydroxypyruvate -> NAD+ + (s)-glycerate | cytosol | - | Grhpr or Ldhb or Ldha or LOC100770821 | -
HPYRRx: hydroxypyruvate reductase (NADH) | H+ + NADH + hydroxypyruvate -> NAD+ + d-glycerate | cytosol | 1.1.1.26, 1.1.1.29, 1.1.1.81 | Grhpr or Ldhb or Ldha or LOC100770821 | -
GLYCK2: glycerate kinase | atp c10h12n5o13p3 + d-glycerate -> H+ + adp c10h12n5o10p2 + d-glycerate 2-phosphate | cytosol | 2.7.1.165, 2.7.1.31 | Glyctk | -
HPYRRy: Hydroxypyruvate reductase (NADPH) | H+ + NADPH + hydroxypyruvate -> NADP+ + d-glycerate | cytosol | 1.1.1, 1.1.1.79, 1.1.1.81 | Grhpr | -
KHK2: ketohexokinase (D-xylulose) | atp c10h12n5o13p3 + d-xylulose -> H+ + adp c10h12n5o10p2 + d-xylulose 1-phosphate | cytosol | - | Khk | -
FBA4: D-Fructose 1-phosphate D-glyceraldehyde-3-phosphate-lyase | d-xylulose 1-phosphate <-> dihydroxyacetone phosphate + glycolaldehyde | cytosol | 4.1.2.19 | Aldoa or Aldoc or Aldob or LOC100753853 | -
GCALDD: Glycolaldehyde dehydrogenase | h2o + NAD+ + glycolaldehyde -> 2 H+ + NADH + glycolate c2h3o3 | cytosol | 1.2.1.21 | Aldh1a3 or LOC100755596 or LOC100761706 or LOC100768654 or LOC100757658 or LOC100757371 or LOC100768367 or Aldh7a1 or Aldh9a1 or Aldh3b2 or Aldh1a2 or LOC100756470 or Aldh8a1 | -

Genes: Aldoa, Aldoc, Aldob, LOC100753853, Aldh1a3, LOC100755596, LOC100761706, LOC100768654, LOC100757658, LOC100757371, LOC100768367, Aldh7a1, Aldh9a1, Aldh3b2, Aldh1a2, LOC100756470, Aldh8a1, Aldh1b1, Aldh2, Aldh4a1, Aldh5a1, Aldh6a1, Ldha, Ldhb, Uevld, LOC100751672, Glyctk, Grhpr, LOC100770821, Khk